pyruvate fermentation to butanol I in an organism or community that the file does not name
Subsystem of 374_genome (pavan-kumar-s/community_modelling), a genome-scale metabolic model of an organism or community that the file does not name. It holds 8 reactions and 6 genes.

1. Ethanol:NADP+ oxidoreductase, EC 1.1.1.2
   NADP + Ethanol <-> H+ + NADPH + Acetaldehyde  (cytosol)
   Genes: NODE_1_790732_788147 or NODE_1_530191_531333 or NODE_3_115130_113910

2. Glycerol:NADP+ oxidoreductase, EC 1.1.1.2
   NADP + Glycerol <-> H+ + NADPH + D-Glyceraldehyde  (cytosol)
   Genes: NODE_1_790732_788147 or NODE_1_530191_531333 or NODE_3_115130_113910

3. butanal:NAD+ oxidoreductase (CoA-acylating), EC 1.2.1.57
   NAD + CoA + Butanal <-> H+ + NADH + Butyryl-CoA  (cytosol)
   Genes: NODE_1_790732_788159

4. butanal:NADP+ oxidoreductase (CoA-acylating), EC 1.2.1.57
   NADP + CoA + Butanal <-> H+ + NADPH + Butyryl-CoA  (cytosol)
   Genes: NODE_1_790732_788159

5. indole-3-ethanol:NADP+ oxidoreductase, EC 1.1.1.2
   NADP + Tryptophol <-> H+ + NADPH + Indoleacetaldehyde  (cytosol)
   Genes: NODE_1_790732_788147 or NODE_1_530191_531333 or NODE_3_115130_113910

6. 6-Hydroxyhexanoate:NADP+ oxidoreductase, EC 1.1.1.2
   NADP + 6-Hydroxyhexanoate <-> H+ + NADPH + 6-Oxohexanoate  (cytosol)
   Genes: NODE_1_790732_788147 or NODE_1_530191_531333 or NODE_3_115130_113910

7. pyruvate ferredoxin oxidoreductase, EC 1.2.7.1
   H+ + CO2 + Acetyl-CoA + 2 Reducedferredoxin <-> Pyruvate + CoA + 2 Oxidizedferredoxin  (cytosol)
   Genes: NODE_5_133169_129663

8. Butyryl-CoA dehydrogenase (Etf complex), EC 1.3.1.109
   2 NADH + 2 Oxidizedferredoxin + Crotonyl-CoA -> 2 NAD + Butyryl-CoA + 2 Reducedferredoxin  (cytosol)
   Genes: NODE_2_462282_461287

Genes: NODE_1_790732_788147, NODE_1_530191_531333, NODE_3_115130_113910, NODE_1_790732_788159, NODE_5_133169_129663, NODE_2_462282_461287